One subsystem of AGORA2 Helicobacter pylori GAM239Bi, a genome-scale metabolic model of Helicobacter pylori GAM239Bi, version 2.01: 11 reactions and 6 genes.
Reactions are grouped by the subsystem they have in other AGORA2 strains.

reaction | equation | compartment | EC | gene rule | PMID
ATP:2-deoxy-5-hydroxymethylcytidine-5-diphosphate phosphotransferase | 2-Deoxy-5-hydroxymethylcytidine-5-diphosphate + ATP <-> 2-Deoxy-5-hydroxymethylcytidine-5-triphosphate + ADP | cytoplasm | - | WP_000813752.1 | -
DUTP Diphosphatase | dUTP + Water -> dUMP + proton + Diphosphate | cytoplasm | 3.6.1.-, 3.6.1.23, 3.6.1.9 | HMPREF1406_RS09125 | -
5-Nucleotidase (dUMP) | dUMP + Water -> Deoxyuridine + hydrogenphosphate | cytoplasm | 3.1.3.5, 3.1.3.89 | WP_001943359.1 or HMPREF1406_RS06400 | -
5-Nucleotidase (UMP) | Water + UMP -> hydrogenphosphate + Uridine | cytoplasm | 3.1.3.5 | WP_001943359.1 | -
5-Nucleotidase (dCMP) | dCMP + Water -> Deoxycytidine + hydrogenphosphate | cytoplasm | 3.1.3.5, 3.1.3.89 | WP_001943359.1 | -
Deoxycytidine Deaminase | Deoxycytidine + Water + proton -> Deoxyuridine + Ammonium | cytoplasm | 3.5.4.5 | HMPREF1406_RS03675 | -
5-Nucleotidase (CMP) | CMP + Water -> Cytidine + hydrogenphosphate | cytoplasm | 3.1.3.5, 3.1.3.91 | WP_001943359.1 | -
Cytidine Deaminase | Cytidine + Water + proton -> Ammonium + Uridine | cytoplasm | 3.5.4.5 | HMPREF1406_RS03675 | -
5-Nucleotidase (dTMP) | dTMP + Water -> hydrogenphosphate + Thymidine | cytoplasm | 3.1.3.35, 3.1.3.5, 3.1.3.89 | WP_001943359.1 | -
5, 6-Dihydrouracil:NAD+ Oxidoreductase | 5,6-dihydrouracil + Nicotinamide adenine dinucleotide -> proton + Nicotinamide adenine dinucleotide - reduced + uracil | cytoplasm | 1.3.1.1 | WP_001943468.1 | -
5, 6-Dihydrothymine:NAD+ Oxidoreductase | proton + Nicotinamide adenine dinucleotide - reduced + Thymine -> 5,6-dihydrothymine + Nicotinamide adenine dinucleotide | cytoplasm | 1.3.1.1 | WP_001943468.1 | -

Genes: WP_000813752.1, HMPREF1406_RS03675, HMPREF1406_RS09125, WP_001943359.1, HMPREF1406_RS06400, WP_001943468.1

Subsystem: Pyrimidine catabolism